Model Exported from COBRA Toolbox (hongzhonglu/yeast_GEM_multi_omics_analysis): Histidine metabolism
Organism: Saccharomyces cerevisiae S288C
10 reactions and 7 genes.

- ATP + PRPP -> 5-phosphoribosyl-ATP + diphosphate in the cytoplasm. ATP phosphoribosyltransferase, encoded by HIS1 [YER055C].
- 5-phosphoribosyl-ATP + H2O -> 1-(5-phosphoribosyl)-5'-AMP + diphosphate + H+ in the cytoplasm. phosphoribosyl-ATP pyrophosphatase, encoded by HIS4 [YCL030C].
- 1-(5-phosphoribosyl)-5'-AMP + H2O -> 1-(5-phospho-D-ribosyl)-5-[(5-phospho-D-ribosylamino)methylideneamino]imidazole-4-carboxamide in the cytoplasm. phosphoribosyl-AMP cyclohydrolase, encoded by HIS4 [YCL030C].
- 1-(5-phospho-D-ribosyl)-5-[(5-phospho-D-ribosylamino)methylideneamino]imidazole-4-carboxamide -> 5-[(5-phospho-1-deoxy-D-ribulos-1-ylamino)methylideneamino]-1-(5-phospho-D-ribosyl)imidazole-4-carboxamide in the cytoplasm. 1-(5-phosphoribosyl)-5-[(5-phosphoribosylamino)methylideneamino)imidazole-4-carboxamide isomerase, encoded by HIS6 [YIL020C].
- 5-[(5-phospho-1-deoxy-D-ribulos-1-ylamino)methylideneamino]-1-(5-phospho-D-ribosyl)imidazole-4-carboxamide + L-glutamine -> AICAR + D-erythro-1-(imidazol-4-yl)glycerol 3-phosphate + H+ + L-glutamate in the cytoplasm. Imidazole-glycerol-3-phosphate synthase, encoded by HIS7 [YBR248C].
- D-erythro-1-(imidazol-4-yl)glycerol 3-phosphate -> 3-(imidazol-4-yl)-2-oxopropyl dihydrogen phosphate + H2O in the cytoplasm. imidazoleglycerol-phosphate dehydratase, encoded by HIS3 [YOR202W].
- 3-(imidazol-4-yl)-2-oxopropyl dihydrogen phosphate + L-glutamate -> 2-oxoglutarate + L-histidinol phosphate in the cytoplasm. histidinol-phosphate transaminase, encoded by HIS5 [YIL116W].
- H2O + L-histidinol phosphate -> L-histidinol + phosphate in the cytoplasm. histidinol-phosphatase, encoded by HIS2 [YFR025C].
- H2O + L-histidinol + 2 NAD -> 3 H+ + L-histidine + 2 NADH in the cytoplasm. histidinol dehydrogenase, encoded by HIS4 [YCL030C].
- H2O + raffinose -> D-fructose + melibiose in the cytoplasm. raffinose invertase, no gene assigned. model.S(612,2007) curated (PR #222)

Genes: HIS6, HIS1, HIS4, HIS2, HIS5, HIS7, HIS3